PneurophiliaMK1 (maureencarey/paradigm): Purine metabolism
Organism: an organism or community that the file does not name
5 reactions and 2 genes.
The model file names no subsystems; reactions are grouped by the subsystem or pathway that their identifiers have in BiGG, VMH, KEGG or MetaCyc, so a group may be only a fragment of its pathway.

1. Nucleoside diphosphate kinase  ATPIDP, EC 2.7.4.6
   ATP + IDP → ADP + ITP  (cytoplasm)
   Genes: M153_14900013446-t31_1-p1
   Rhea 30349, 30350; KEGG R00722; MetaNetX MNXR101941

2. DGTP:pyruvate 2-O-phosphotransferase, cytosol, EC 2.7.1.40
   DGDP + H+ + Phosphoenolpyruvate → DGTP + Pyruvate  (cytoplasm)
   Genes: M153_100058818-t31_1-p1
   Rhea 30792, 30794; KEGG R01858; MetaNetX MNXR95613

3. DATP:pyruvate O2-phosphotransferase Purine metabolism EC:2.7.1.40
   DADP + H+ + Phosphoenolpyruvate → DATP + Pyruvate  (cytoplasm)
   Rhea 30728, 30729; KEGG R01138; MetaNetX MNXR97145

4. Guanine deaminase, EC 3.5.4.3
   Guanine + H2O + 2 H+ → Ammonium + Xanthine  (cytoplasm)
   Rhea 14668, 14666; KEGG R01676; MetaNetX MNXR100464

5. (S)(+)-allantoin amidohydrolase, EC 3.5.2.5
   Allantoin + H2O + H+ → Allantoate  (cytoplasm)
   Rhea 30822, 30821; MetaNetX MNXR95769

Genes: M153_14900013446-t31_1-p1, M153_100058818-t31_1-p1